Pyruvate metabolism in Homo sapiens
Subsystem of Generic genome-scale metabolic model of Homo sapiens (QuantitativeBiology/ai-hackathon-humangem), a genome-scale metabolic model of Homo sapiens. It holds 32 reactions and 44 genes.

reaction | equation | compartment | EC | gene rule | PMID
Lactaldehyde Dehydrogenase, Mitochondrial | D-lactaldehyde + H2O + NAD+ -> D-lactate + 2 H+ + NADH | mitochondria | 1.2.1.3 | ALDH18A1 or ALDH2 or ALDH5A1 or ALDH6A1 or ALDH1B1 or ALDH4A1 | 15987839, 2296157, 6487654
(R)-Lactate:ferricytochrome-c 2-oxidoreductase | D-lactate + 2 ferricytochrome C -> 2 ferrocytochrome C + 2 H+ + pyruvate | mitochondria | 1.1.2.4 | LDHD | 12127981, 30931947, 31638601, 38413804
Pyruvate:carbon-dioxide ligase (ADP-forming) | ATP + HCO3- + pyruvate -> ADP + H+ + OAA + Pi | mitochondria | 6.4.1.1 | PC | 12437512, 7918683
GTP:oxaloacetate carboxy-lyase (adding GTP | GTP + OAA -> CO2 + GDP + PEP | mitochondria | 4.1.1.32 | PCK2 | 11851336, 14505680, 728402, 8325643, 8645161
(S)-Lactate:NAD+ oxidoreductase | H+ + NADH + pyruvate <-> L-lactate + NAD+ | mitochondria | 1.1.1.27 | LDHB or LDHAL6B | 9927705, 18253497, 27618187, 12042361
Acetaldehyde:NAD+ oxidoreductase | acetaldehyde + H2O + NAD+ -> acetate + 2 H+ + NADH | cytosol | 1.2.1.4, 1.2.1.5 | ALDH3B1 or ALDH3A1 or ALDH3B2 or ALDH1A3 | 11790142, 2060039, 2549038, 4387261, 8155713, 8328987
(S)-malate:NAD+ oxidoreductase (decarboxylating) | malate + NAD+ -> CO2 + NADH + pyruvate | mitochondria | 1.1.1.38, 1.1.1.39 | ME2 or ME3 | 15989682, 16171388, 4407365, 4778267, 7757881, 8106447
(S)-Malate:NADP+ oxidoreductase(oxaloacetate-decarboxylating) | malate + NADP+ -> CO2 + NADPH + pyruvate | cytosol | 1.1.1.38, 1.1.1.40 | RWDD2A or ME1 | 15989682, 16171388, 1935931, 4407365, 4778267, 7757881, 8106447
(S)-Malate:NADP+ oxidoreductase(oxaloacetate-decarboxylating) | malate + NADP+ -> CO2 + NADPH + pyruvate | mitochondria | 1.1.1.38, 1.1.1.40 | ME2 or ME3 | 15989682, 16171388, 1935931, 4407365, 4778267, 7757881, 8106447
Acetyl-CoA hydrolase | acetyl-CoA + H2O -> acetate + CoA + H+ | cytosol | 3.1.2.1 | ACOT12 | 11322891, 12545200, 16951743, 34392, 6151837, 7696329
Acetyl-CoA hydrolase | acetyl-CoA + H2O -> acetate + CoA + H+ | mitochondria | 3.1.2.1 | ACOT12 | 11322891, 12545200, 16951743, 34392, 6151837, 7696329
GTP:oxaloacetate carboxy-lyase (adding GTP | GTP + OAA -> CO2 + GDP + PEP | cytosol | 4.1.1.32 | PCK1 | 11851336, 14505680, 728402, 8325643, 8645161
CTP:pyruvate 2-O-phosphotransferase | CDP + H+ + PEP -> CTP + pyruvate | cytosol | 2.7.1.40 | PKM or PKLR | 1009117, 7154942
cytochrome P450 (acetone) | acetone + H+ + NADPH + O2 -> H2O + hydroxyacetone + NADP+ | cytosol | 1.14.14.1 | CYP2E1 | -
cytochrome P450 (hydroxyacetone) | H+ + hydroxyacetone + NADPH + O2 -> 2 H2O + methylglyoxal + NADP+ | cytosol | 1.14.14.1 | CYP2E1 | -
(R)-S-Lactoylglutathione methylglyoxal-lyase (isomerizing) | GSH + methylglyoxal -> (R)-S-lactoylglutathione | cytosol | 4.4.1.5 | GLO1 or GLOD4 | -
(R)-S-Lactoylglutathione hydrolase | (R)-S-lactoylglutathione + H2O -> D-lactate + GSH + H+ | cytosol | 3.1.2.6 | HAGH or HAGHL | -
(R)-Lactaldehyde:NAD+ oxidoreductase (glutathione-formylating) | (R)-S-lactoylglutathione + H+ + NADH <-> D-lactaldehyde + GSH + NAD+ | cytosol | 1.1.1.1 | ADHFE1 or ADH6 or ADH1A or ADH7 or ADH5 or ADH4 or ADH1C | -
(R)-Lactaldehyde:NAD+ 2-oxidoreductase | D-lactaldehyde + H2O + NAD+ -> D-lactate + 2 H+ + NADH | cytosol | 1.2.1.3 | ALDH3A2 or ALDH2 or ALDH1B1 or ALDH9A1 or ALDH7A1 | -
aldose reductase (D-lactaldehyde) | D-lactaldehyde + H+ + NADPH -> NADP+ + propane-1,2-diol | cytosol | 1.1.1.21, 1.1.1.2 | AKR7A2 or AKR1B1 or AKR1A1 | -
propane-1,2-diol oxidation | NAD+ + propane-1,2-diol -> D-lactaldehyde + H+ + NADH | cytosol | - | ADHFE1 or ADH6 or PTGR3 or ADH1A or ADH7 or ADH5 or ADH4 or ADH1C | -
propane-1,2-diol oxidation | NAD+ + propane-1,2-diol -> H+ + lactaldehyde + NADH | cytosol | - | ADHFE1 or ADH6 or PTGR3 or ADH1A or ADH7 or ADH5 or ADH4 or ADH1C | -
Propane-1,2-diol:NADP+ 1-oxidoreductase | H+ + lactaldehyde + NADPH -> NADP+ + propane-1,2-diol | cytosol | 1.1.1.21 | AKR1B1 or AKR1B10 | -
aldehyde dehydrogenase (NADP(+)) (lactaldehyde) | H2O + lactaldehyde + NAD+ -> 2 H+ + L-lactate + NADH | cytosol | 1.2.1.4, 1.2.1.5 | ALDH3B1 or ALDH3A2 or ALDH3A1 or ALDH3B2 or ALDH9A1 or ALDH7A1 | -
Lactaldehyde:NAD+ 1-oxidoreductase | H+ + methylglyoxal + NADH -> lactaldehyde + NAD+ | cytosol | 1.1.1.21 | AKR1B1 or AKR1B10 | -
aldose reductase (methylglyoxal) | H+ + methylglyoxal + NADPH -> hydroxyacetone + NADP+ | cytosol | 1.1.1.21, 1.1.1.2 | AKR7A2 or AKR1B1 or AKR1A1 | -
aldose reductase (hydroxyacetone) | H+ + hydroxyacetone + NADPH -> NADP+ + propane-1,2-diol | cytosol | 1.1.1.21, 1.1.1.2 | AKR7A2 or AKR1B1 or AKR1A1 | -
glyoxylate and hydroxypyruvate reductase (methylglyoxal) | H+ + methylglyoxal + NADPH -> D-lactaldehyde + NADP+ | cytosol | 1.1.1.79, 1.1.1.81 | GRHPR | -
aldehyde dehydrogenase (NAD(+)) (lactaldehyde) | H2O + lactaldehyde + NAD+ -> 2 H+ + L-lactate + NADH | mitochondria | 1.2.1.3 | ALDH2 or ALDH1B1 or ALDH9A1 or ALDH7A1 | -
(R)-S-Lactoylglutathione hydrolase | (R)-S-lactoylglutathione + H2O -> D-lactate + GSH + H+ | mitochondria | 3.1.2.6 | HAGH or HAGHL | -
glycerone-phosphate phosphate-lyase (methylglyoxal-forming) | DHAP -> methylglyoxal + Pi | cytosol | - | - | 25709564
glycerone-phosphate phosphate-lyase (methylglyoxal-forming) | D-glyceraldehyde 3-phosphate -> methylglyoxal + Pi | cytosol | 4.2.3.3 | - | -

Genes: ALDH18A1, ALDH2, ALDH5A1, ALDH6A1, ALDH1B1, ALDH4A1, ALDH3B1, ALDH3A1, ALDH3B2, ALDH1A3, GLO1, GLOD4, AKR1B1, AKR1B10, HAGH, HAGHL, LDHD, ME2, ME3, RWDD2A, ME1, ACOT12, PCK1, PCK2, PC, PKM, PKLR, LDHB, LDHAL6B, AKR7A2, AKR1A1, CYP2E1, GRHPR, ADHFE1, ADH6, ADH1A, ADH7, ADH5, ADH4, ADH1C, ALDH3A2, ALDH9A1, ALDH7A1, PTGR3